Cardiolipin Biosynthesis CL(14:0/15:0/16:0/23:1(11Z)) (SMP0007878, PW008736)

Organism: Saccharomyces cerevisiae
Category: Metabolic

Description:
The biosynthesis of cardiolipin (CL) begins in the endoplasmic reticulum. Glycerone phosphate interacts with an NADPH resulting in the release of NADP and glycerol 3-phosphate. Glycerol 3-phosphate reacts with glycerol-3-phosphate O-acyltransferase resulting in the release of 1-acyl-sn-glycerol 3-phosphate (lysophosphatidic acid or LysoPA). The resulting compound reacts with an acyl-CoA via lysophosphatidate acyltransferase, resulting in the release of a phosphatidic acid (PA or 1,2-diacyl-sn-glycerol 3-phosphate). Phosphatidic acid is transported to the mitochondrial outer membrane. Once in, it gets transported into the mitochondrial inner membrane. The phosphatidic acid reacts with cytidine triphosphate through a phosphatidate cytidyltransferase resulting in the release of a CDP-diacylglycerol (CDP-DG). The resulting compound reacts with a glycerol 3-phosphate through a CDP-diacylglycerol-glycerol-3-phosphate 3-phosphatidyltransferase resulting in the release of cytidine monophosphate and phosphatidylglycerophosphate (PGP). PGP reacts with phosphatidylglycerophosphatase GEP4 resulting in the release of phosphatidylglycerol (PG). PG reacts with a CDP-DG through a cardiolipin synthase resulting in the release of CL and cytidine monophosphate. Cardiolipin remodelling begins with the removal of an acyl chain to form 1-monolysocardiolipin (1-MLCL) via the lipase Cld1p. This is followed by the enzyme Taz1p transferring an acyl chain from a phospholipid (e.g. phosphatidylcholine) to reform cardiolipin.

Proteins:
Glycerol-3-phosphate O-acyltransferase 2 (GPT2, P36148); Glycerol-3-phosphate O-acyltransferase 1 (SCT1, P32784); acyl-CoA:lyso-phospholipid acyltransferase (ALE1, Q08548); Probable 1-acyl-sn-glycerol-3-phosphate acyltransferase (SLC1, P33333); Lipase 4 (TGL4, P36165); Lysophosphatidic acid:oleoyl-CoA acyltransferase 1 (LOA1, Q06508); Lipase 5 (TGL5, Q12043); CDP-diacylglycerol--glycerol-3-phosphate 3-phosphatidyltransferase (PGS1, P25578); Phosphatidate cytidylyltransferase, mitochondrial (TAM41, P53230); Phosphatidylglycerophosphatase GEP4, mitochondrial (GEP4, P38812); Protein UPS1, mitochondrial (UPS1, Q05776); Mitochondrial distribution and morphology protein 34 (MDM34, P53083); Phosphatidate cytidylyltransferase (CDS1, P38221); Mitochondrial distribution and morphology protein 35 (MDM35, O60200); Maintenance of mitochondrial morphology protein 1 (MMM1, P41800); Mitochondrial distribution and morphology protein 10 (MDM10, P18409); Mitochondrial distribution and morphology protein 12 (MDM12, Q92328); Cardiolipin synthase (CMP-forming) (CRD1, Q07560); lipase Cldp1 (CENPK1137D_3078, N1P9W4); transacylase Taz1p (CENPK1137D_1833, N1NWI7)

Metabolites:
(2E)-Hexadecenoyl-CoA; 1-MLCL(0:0/14:0/15:0/16:0); 1-palmitoylglycerol 3-phosphate; 2-MLCL(14:0/15:0/16:0/0:0); CDP-DG(14:0/15:0); CDP-DG(16:0/23:1(11Z)); CL(14:0/15:0/16:0/23:1(11Z)); Coenzyme A; Cytidine monophosphate; Cytidine triphosphate; Glycerol 3-phosphate; Glycerone phosphate; Hydrogen Ion; NADP; NADPH; PA(14:0/15:0); PG(14:0/15:0); PGP(14:0/15:0); Palmityl-CoA; Phosphate; Pyrophosphate; Water

Steps:
1. Hydrogen Ion + Glycerone phosphate + NADPH => NADP + Glycerol 3-phosphate
2. (2E)-Hexadecenoyl-CoA + Glycerol 3-phosphate => Coenzyme A + 1-palmitoylglycerol 3-phosphate; catalysed by Glycerol-3-phosphate O-acyltransferase (GPT2, SCT1)
3. Palmityl-CoA + 1-palmitoylglycerol 3-phosphate => Coenzyme A + PA(14:0/15:0); catalysed by oleoyl-CoA: lysophosphatidate acyltransferase (LOA1, ALE1, TGL4, SLC1, TGL5)
4. Transport: PA(14:0/15:0) [Mitochondrial Outer Membrane] => PA(14:0/15:0) [Inner Membrane]; transporter: Ups1/Mdm35p heterodimer (UPS1, MDM35)
5. Transport: PA(14:0/15:0) [Endoplasmic Reticulum] => PA(14:0/15:0) [Mitochondrial Outer Membrane]; transporter: ERMES COMPLEX (MMM1, MDM12, MDM10, MDM34)
6. Cytidine triphosphate + PA(14:0/15:0) + Hydrogen Ion => CDP-DG(14:0/15:0) + Pyrophosphate; catalysed by Phosphatidate cytidylyltransferase (CDS1, TAM41); EC 2.7.7.41
7. CDP-DG(14:0/15:0) + Glycerol 3-phosphate => Cytidine monophosphate + Hydrogen Ion + PGP(14:0/15:0); catalysed by CDP-diacylglycerol--glycerol-3-phosphate 3-phosphatidyltransferase (PGS1); EC 2.7.8.5
8. Water + PGP(14:0/15:0) => PG(14:0/15:0) + Phosphate; catalysed by Phosphatidylglycerophosphatase GEP4, mitochondrial (GEP4); EC 3.1.3.27
9. PG(14:0/15:0) + CDP-DG(16:0/23:1(11Z)) => Cytidine monophosphate + Hydrogen Ion + CL(14:0/15:0/16:0/23:1(11Z)); catalysed by Cardiolipin synthase (CMP-forming) (CRD1); EC 2.7.8.41
10. CL(14:0/15:0/16:0/23:1(11Z)) => CL(14:0/15:0/16:0/23:1(11Z)) (the change is not specified)
11. CL(14:0/15:0/16:0/23:1(11Z)) => 1-MLCL(0:0/14:0/15:0/16:0); catalysed by lipase Cldp1 (CENPK1137D_3078)
12. 1-MLCL(0:0/14:0/15:0/16:0) => 2-MLCL(14:0/15:0/16:0/0:0)
13. 2-MLCL(14:0/15:0/16:0/0:0) => 2-MLCL(14:0/15:0/16:0/0:0) (the change is not specified)
14. 2-MLCL(14:0/15:0/16:0/0:0) => CL(14:0/15:0/16:0/23:1(11Z)); catalysed by transacylase Taz1p (CENPK1137D_1833)